1400053.0 (lanl/friendlyNets): Fatty acid biosynthesis
Organism: Bacteroidales bacterium CF
32 reactions and 22 genes.
The model file names no subsystems; reactions are grouped by the subsystem or pathway that their identifiers have in BiGG, VMH, KEGG or MetaCyc, so a group may be only a fragment of its pathway.

1. (3R)-3-Hydroxybutanoyl-[acyl-carrier-protein] hydro-lyase (rxn05334_c0), EC 2.3.1.85, 2.3.1.86, 4.2.1.58
   (R)-3-Hydroxyoctanoyl-[acyl-carrier protein] <-> (2E)-Octenoyl-[acp] + H2O  (cytosol)
   Genes: AGY53358.1

2. Octanoyl-[acyl-carrier protein]:malonyl-CoA C-acyltransferase(decarboxylating, oxoacyl- and enoyl-reducing) (rxn05325_c0), EC 1.3.1.9, 2.3.1.86
   NADH + H+ + (2E)-Octenoyl-[acp] -> Octanoyl-ACP + NAD  (cytosol)
   Genes: AGY54050.1

3. Octanoyl-[acyl-carrier protein]:malonyl-[acyl-carrier-protein] C-acyltransferase (decarboxylating) (rxn05343_c0), EC 2.3.1.179, 2.3.1.180, 2.3.1.41
   Octanoyl-ACP + Malonyl-acyl-carrierprotein- -> CO2 + 3-oxodecanoyl-acp + ACP  (cytosol)
   Genes: AGY53034.1 or AGY53877.1 or AGY54416.1 or AGY53878.1 or AGY53884.1

4. (3R)-3-Hydroxydecanoyl-[acyl-carrier-protein]:NADP+ oxidoreductase (rxn05338_c0), EC 1.1.1.100, 2.3.1.85, 2.3.1.86
   (R)-3-Hydroxydecanoyl-[acyl-carrier protein] + NADP <-> 3-oxodecanoyl-acp + NADPH + H+  (cytosol)
   Genes: AGY53934.1

5. [Acyl-carrier-protein] acetyltransferase (rxn05458_c0)
   hexadecanoyl-acp + CoA + H+ <-> Palmitoyl-CoA + ACP  (cytosol)
   Genes: AGY52977.1

6. Malonyl-CoA:[acyl-carrier-protein] S-malonyltransferase (rxn05465_c0), EC 2.3.1.39, 2.3.1.85, 2.3.1.86
   H+ + Malonyl-CoA + ACP <-> CoA + Malonyl-acyl-carrierprotein-  (cytosol)
   Genes: AGY52977.1 or AGY53859.1 or AGY54417.1 or AGY53883.1

7. butyryl-[acyl-carrier protein]:malonyl-[acyl-carrier-protein] C-acyltransferase (decarboxylating) (rxn05346_c0), EC 2.3.1.179, 2.3.1.180, 2.3.1.41
   Butyryl-ACP + Malonyl-acyl-carrierprotein- -> 3-Oxohexanoyl-[acp] + CO2 + ACP  (cytosol)
   Genes: AGY53034.1 or AGY53877.1 or AGY54416.1 or AGY53878.1 or AGY53884.1

8. (3R)-3-Hydroxyhexanoyl-[acyl-carrier-protein]:NADP+ oxidoreductase (rxn05337_c0), EC 1.1.1.100, 2.3.1.85, 2.3.1.86
   D-3-Hydroxyhexanoyl-[acp] + NADP <-> NADPH + 3-Oxohexanoyl-[acp]  (cytosol)
   Genes: AGY53934.1

9. acetyl-CoA:[acyl-carrier-protein] S-acetyltransferase (rxn05349_c0), EC 2.3.1.179, 2.3.1.180, 2.3.1.38
   Acetyl-CoA + ACP <-> CoA + Acetyl-ACP  (cytosol)
   Genes: AGY53859.1 or AGY54417.1 or AGY53883.1

10. Acyl-[acyl-carrier-protein]:malonyl-[acyl-carrier-protein] C-acyltransferase (decarboxylating) (rxn05347_c0), EC 2.3.1.179, 2.3.1.180, 2.3.1.41
   Acetyl-ACP + Malonyl-acyl-carrierprotein- -> CO2 + Acetoacetyl-ACP + ACP  (cytosol)
   Genes: AGY53034.1 or AGY53877.1 or AGY54416.1 or AGY53878.1 or AGY53884.1

11. (3R)-3-Hydroxybutanoyl-[acyl-carrier protein]:NADP+ oxidoreductase (rxn05339_c0), EC 1.1.1.100, 2.3.1.85, 2.3.1.86
   NADP + (R)-3-Hydroxybutanoyl-[acyl-carrier protein] <-> NADPH + Acetoacetyl-ACP  (cytosol)
   Genes: AGY53934.1

12. hexanoyl-[acyl-carrier protein]:malonyl-[acyl-carrier-protein] C-acyltransferase (decarboxylating) (rxn05350_c0), EC 2.3.1.179, 2.3.1.180, 2.3.1.41
   Hexanoyl-ACP + H+ + Malonyl-acyl-carrierprotein- -> 3-oxooctanoyl-acp + CO2 + ACP  (cytosol)
   Genes: AGY53034.1 or AGY53877.1 or AGY54416.1 or AGY53878.1 or AGY53884.1

13. (3R)-3-Hydroxyoctanoyl-[acyl-carrier-protein]:NADP+ oxidoreductase (rxn05341_c0), EC 1.1.1.100, 2.3.1.85, 2.3.1.86
   NADP + (R)-3-Hydroxyoctanoyl-[acyl-carrier protein] <-> NADPH + H+ + 3-oxooctanoyl-acp  (cytosol)
   Genes: AGY53934.1

14. FabH (rxn08766_c0), EC 2.3.1.180
   Acetyl-CoA + Malonyl-acyl-carrierprotein- -> Acetoacetyl-ACP + CoA + CO2  (cytosol)
   Genes: AGY52744.1 or AGY53480.1

15. Decanoyl-[acyl-carrier protein]:malonyl-[acyl-carrier-protein] C-acyltransferase (decarboxylating) (rxn05348_c0), EC 2.3.1.179, 2.3.1.180, 2.3.1.41
   Decanoyl-ACP + Malonyl-acyl-carrierprotein- -> 3-oxododecanoyl-acp + CO2 + ACP  (cytosol)
   Genes: AGY53034.1 or AGY53877.1 or AGY54416.1 or AGY53878.1 or AGY53884.1

16. (3R)-3-Hydroxydodecanoyl-[acyl-carrier-protein]:NADP+ oxidoreductase (rxn05340_c0), EC 1.1.1.100, 2.3.1.85, 2.3.1.86
   D-3-Hydroxydodecanoyl-[acp] + NADP <-> NADPH + 3-oxododecanoyl-acp  (cytosol)
   Genes: AGY53934.1

17. dodecanoyl-[acyl-carrier-protein]:malonyl-[acyl-carrier-protein] C-acyltransferase (decarboxylating) (rxn05345_c0), EC 2.3.1.179, 2.3.1.180, 2.3.1.41
   Dodecanoyl-ACP + Malonyl-acyl-carrierprotein- -> 3-oxotetradecanoyl-acp + CO2 + ACP  (cytosol)
   Genes: AGY53034.1 or AGY53877.1 or AGY54416.1 or AGY53878.1 or AGY53884.1

18. (3R)-3-Hydroxytetradecanoyl-[acyl-carrier-protein]:NADP+ oxidoreductase (rxn05342_c0), EC 1.1.1.100, 2.3.1.85, 2.3.1.86
   NADP + HMA <-> NADPH + 3-oxotetradecanoyl-acp  (cytosol)
   Genes: AGY53934.1

19. Tetradecanoyl-[acyl-carrier protein]:malonyl-[acyl-carrier-protein] C-acyltransferase (decarboxylating) (rxn05344_c0), EC 2.3.1.179, 2.3.1.180, 2.3.1.41
   Myristoyl-ACP + Malonyl-acyl-carrierprotein- -> CO2 + 3-oxohexadecanoyl-acp + ACP  (cytosol)
   Genes: AGY53034.1 or AGY53877.1 or AGY54416.1 or AGY53878.1 or AGY53884.1

20. (3R)-3-Hydroxypalmitoyl-[acyl-carrier-protein]:NADP+ oxidoreductase (rxn05336_c0), EC 1.1.1.100, 2.3.1.85, 2.3.1.86
   R-3-hydroxypalmitoyl-acyl-carrierprotein- + NADP <-> 3-oxohexadecanoyl-acp + NADPH  (cytosol)
   Genes: AGY53934.1

21. (3R)-3-Hydroxybutanoyl-[acyl-carrier-protein] hydro-lyase (rxn05329_c0), EC 4.2.1.58
   (R)-3-Hydroxybutanoyl-[acyl-carrier protein] <-> But-2-enoyl-[acyl-carrier protein] + H2O  (cytosol)
   Genes: AGY53358.1

22. Butyryl-[acyl-carrier protein]:malonyl-CoA C-acyltransferase(decarboxylating, oxoacyl- and enoyl-reducing) (rxn05322_c0), EC 1.3.1.9, 2.3.1.86
   NADH + 2 H+ + But-2-enoyl-[acyl-carrier protein] -> NAD + Butyryl-ACP  (cytosol)
   Genes: AGY54050.1

23. Decanoyl-[acyl-carrier protein]:malonyl-CoA C-acyltransferase(decarboxylating, oxoacyl- and enoyl-reducing) (rxn05327_c0), EC 1.3.1.9, 2.3.1.86
   (2E)-Decenoyl-[acp] + NADH + 2 H+ -> NAD + Decanoyl-ACP  (cytosol)
   Genes: AGY54050.1

24. (3R)-3-Hydroxybutanoyl-[acyl-carrier-protein] hydro-lyase (rxn05330_c0), EC 2.3.1.85, 2.3.1.86, 4.2.1.58
   D-3-Hydroxyhexanoyl-[acp] <-> (2E)-Hexenoyl-[acp] + H2O  (cytosol)
   Genes: AGY53358.1

25. Hexanoyl-[acyl-carrier protein]:malonyl-CoA C-acyltransferase(decarboxylating, oxoacyl- and enoyl-reducing) (rxn05326_c0), EC 1.3.1.9, 2.3.1.86
   NADH + H+ + (2E)-Hexenoyl-[acp] -> NAD + Hexanoyl-ACP  (cytosol)
   Genes: AGY54050.1

26. Palmitate:CoA ligase (AMP-forming) (rxn00947_c0), EC 6.2.1.3
   Palmitate + ATP + CoA -> PPi + AMP + H+ + Palmitoyl-CoA  (cytosol)
   Genes: AGY53167.1 or AGY54716.1 or AGY53705.1 or AGY53789.1 or AGY53106.1 or AGY54936.1

27. (3R)-3-Hydroxybutanoyl-[acyl-carrier-protein] hydro-lyase (rxn05331_c0), EC 2.3.1.85, 2.3.1.86, 4.2.1.58
   D-3-Hydroxydodecanoyl-[acp] <-> H2O + (2E)-Dodecenoyl-[acp]  (cytosol)
   Genes: AGY53358.1

28. Dodecanoyl-[acyl-carrier protein]:malonyl-CoA C-acyltransferase(decarboxylating, oxoacyl- and enoyl-reducing) (rxn05324_c0), EC 1.3.1.9, 2.3.1.86
   (2E)-Dodecenoyl-[acp] + NADH + 2 H+ -> Dodecanoyl-ACP + NAD  (cytosol)
   Genes: AGY54050.1

29. Acetyl-CoA:carbon-dioxide ligase (ADP-forming) (rxn00533_c0), EC 6.4.1.2
   ATP + Acetyl-CoA + H2CO3 -> ADP + Phosphate + H+ + Malonyl-CoA  (cytosol)
   Genes: AGY52978.1 or AGY52783.1 or AGY52783.1

30. Tetradecanoyl-[acyl-carrier protein]:malonyl-CoA C-acyltransferase(decarboxylating, oxoacyl- and enoyl-reducing) (rxn05323_c0), EC 1.3.1.9, 2.3.1.86
   (2E)-Tetradecenoyl-[acp] + NADH + 2 H+ -> NAD + Myristoyl-ACP  (cytosol)
   Genes: AGY54050.1

31. (3R)-3-Hydroxypalmitoyl-[acyl-carrier-protein] hydro-lyase (rxn05332_c0), EC 2.3.1.85, 2.3.1.86, 4.2.1.61
   R-3-hydroxypalmitoyl-acyl-carrierprotein- <-> H2O + (2E)-Hexadecenoyl-[acp]  (cytosol)
   Genes: AGY53358.1

32. Hexadecanoyl-[acyl-carrier protein]:malonyl-CoA C-acyltransferase(decarboxylating, oxoacyl- and enoyl-reducing) (rxn05328_c0), EC 1.3.1.9, 2.3.1.86
   (2E)-Hexadecenoyl-[acp] + NADH + H+ -> NAD + hexadecanoyl-acp  (cytosol)
   Genes: AGY54050.1